Treponema_bryantii_NK4A124_[TrebryNK4A124_FD] (thh32/MiMiC2): glucosinolate biosynthesis from tetrahomomethionine
Organism: Treponema bryantii NK4A124
7 reactions and 3 genes.

1. L-Cysteine hydrogen-sulfide-lyase (deaminating; pyruvate-forming), EC 4.4.1.1, 4.2.1.15
   H2O + L-Cysteine => H+ + Pyruvate + NH3 + H2S  (cytosol)
   Genes: scaffold00004_261144_259882 or scaffold00008_64523_63450 or scaffold00008_61038_59866

2. L-Cystine L-Cysteine-lyase (deaminating), EC 4.4.1.1, 4.2.1.15
   H2O + L-Cystine <=> Pyruvate + NH3 + Thiocysteine  (cytosol)
   Genes: scaffold00004_261144_259882 or scaffold00008_64523_63450 or scaffold00008_61038_59866

3. Cystathionine L-homocysteine-lyase (deaminating), EC 4.4.1.13, 4.4.1.6, 4.4.1.8
   H2O + Cystathionine => Pyruvate + NH3 + Homocysteine  (cytosol)
   Genes: scaffold00008_61038_59866

4. Selenocystathionine L-homocysteine-lyase (deaminating), EC 4.4.1.13, 4.4.1.6, 4.4.1.8
   H2O + Selenocystathionine => Pyruvate + NH3 + Selenohomocysteine  (cytosol)
   Genes: scaffold00008_61038_59866

5. S-Alkyl-L-cysteine alkylthiol-lyase (deaminating), EC 4.4.1.13, 4.4.1.6, 4.4.1.8
   H+ + H2O + S-Alkyl-L-cysteine => Pyruvate + NH3 + Alkyl thiol  (cytosol)
   Genes: scaffold00008_61038_59866

6. RS-CH2-CH(NH3+)COO- thiol-lyase (deaminating), EC 4.4.1.13, 4.4.1.6, 4.4.1.8
   H+ + H2O + S-Aryl-L-cysteine => Pyruvate + NH3 + RSH  (cytosol)
   Genes: scaffold00008_61038_59866

7. L-cystathionine L-homocysteine-lyase (deaminating; pyruvate-forming), EC 4.4.1.13, 4.4.1.6, 4.4.1.8
   H2O + (2R)-2-azaniumyl-4-{[(2R)-2-azaniumyl-2-carboxylatoethyl]sulfanyl}butanoate => Pyruvate + NH3 + Homocysteine  (cytosol)
   Genes: scaffold00008_61038_59866

Genes: scaffold00004_261144_259882, scaffold00008_64523_63450, scaffold00008_61038_59866